Protein degradation in an organism or community that the file does not name
Subsystem of HMR_ecModel (SysBioChalmers/EnzymeConstrained_humanModels), a genome-scale metabolic model of an organism or community that the file does not name. It holds 19 reactions.
The model file names no subsystems; reactions are grouped by the subsystem or pathway that their identifiers have in BiGG, VMH, KEGG or MetaCyc, so a group may be only a fragment of its pathway.

1. HMR_5258
   albumin + 304 ATP + 304 H2O => 304 ADP + 63 alanine + 27 arginine + 17 asparagine + 36 aspartate + 35 cysteine + 62 glutamate + 20 glutamine + 13 glycine + 16 histidine + 9 isoleucine + 64 leucine + 60 lysine + 7 methionine + 35 phenylalanine + 304 Pi + 24 proline + 28 serine + 29 threonine + 2 tryptophan + 19 tyrosine + 43 valine  (cytosol)

2. HMR_5260
   antichymotrypsin + 211 ATP + 211 H2O => 211 ADP + 34 alanine + 16 arginine + 19 asparagine + 25 aspartate + 3 cysteine + 29 glutamate + 17 glutamine + 16 glycine + 9 histidine + 20 isoleucine + 59 leucine + 26 lysine + 14 methionine + 25 phenylalanine + 211 Pi + 16 proline + 30 serine + 29 threonine + 3 tryptophan + 9 tyrosine + 24 valine  (cytosol)

3. HMR_5262
   antitrypsin + 209 ATP + 209 H2O => 209 ADP + 26 alanine + 7 arginine + 19 asparagine + 24 aspartate + 3 cysteine + 32 glutamate + 18 glutamine + 24 glycine + 13 histidine + 20 isoleucine + 51 leucine + 34 lysine + 10 methionine + 27 phenylalanine + 209 Pi + 19 proline + 25 serine + 30 threonine + 3 tryptophan + 6 tyrosine + 27 valine  (cytosol)

4. HMR_5264
   apoB100 + 2280 ATP + 2280 H2O => 2280 ADP + 275 alanine + 150 arginine + 247 asparagine + 233 aspartate + 25 cysteine + 298 glutamate + 230 glutamine + 207 glycine + 115 histidine + 285 isoleucine + 533 leucine + 357 lysine + 79 methionine + 224 phenylalanine + 2280 Pi + 171 proline + 392 serine + 300 threonine + 37 tryptophan + 151 tyrosine + 252 valine  (cytosol)

5. HMR_5266
   apo-[ACP] + 62 ATP + 62 H2O => 62 ADP + 11 alanine + 9 arginine + asparagine + 8 aspartate + 2 cysteine + 5 glutamate + 7 glutamine + 6 glycine + histidine + 4 isoleucine + 20 leucine + 4 lysine + 5 methionine + 3 phenylalanine + 62 Pi + 9 proline + 8 serine + 6 threonine + 4 tyrosine + 11 valine  (cytosol)

6. HMR_5267
   43 ATP + 43 H2O + mitoApo-[ACP] => 43 ADP + 3 alanine + arginine + asparagine + 13 aspartate + cysteine + 9 glutamate + 3 glutamine + 3 glycine + histidine + 8 isoleucine + 10 leucine + 7 lysine + 5 methionine + 3 phenylalanine + 43 Pi + 5 proline + 3 serine + threonine + 4 tyrosine + 6 valine  (mitochondria)

7. HMR_5268
   apoC1 + 41 ATP + 41 H2O => 41 ADP + 5 alanine + 4 arginine + asparagine + 4 aspartate + 8 glutamate + 3 glutamine + 3 glycine + 4 isoleucine + 12 leucine + 9 lysine + 2 methionine + 4 phenylalanine + 41 Pi + 4 proline + 9 serine + 3 threonine + tryptophan + 7 valine  (cytosol)

8. HMR_5269
   apoC2 + 50 ATP + 50 H2O => 50 ADP + 7 alanine + 2 arginine + asparagine + 4 aspartate + 8 glutamate + 8 glutamine + 5 glycine + isoleucine + 15 leucine + 6 lysine + 3 methionine + 4 phenylalanine + 50 Pi + 5 proline + 9 serine + 10 threonine + tryptophan + 5 tyrosine + 7 valine  (cytosol)

9. HMR_5270
   apoC3 + 49 ATP + 49 H2O => 49 ADP + 15 alanine + 4 arginine + 7 aspartate + 5 glutamate + 6 glutamine + 3 glycine + histidine + 11 leucine + 6 lysine + 3 methionine + 4 phenylalanine + 49 Pi + 3 proline + 12 serine + 5 threonine + 3 tryptophan + 2 tyrosine + 9 valine  (cytosol)

10. HMR_5271
   1337 ATP + fibrinogen + 1337 H2O => 1337 ADP + 134 alanine + 134 arginine + 138 asparagine + 176 aspartate + 48 cysteine + 186 glutamate + 110 glutamine + 262 glycine + 62 histidine + 104 isoleucine + 166 leucine + 154 lysine + 48 methionine + 98 phenylalanine + 1337 Pi + 114 proline + 278 serine + 182 threonine + 60 tryptophan + 98 tyrosine + 122 valine  (cytosol)

11. HMR_5273
   203 ATP + 203 H2O + haptoglobin => 203 ADP + 30 alanine + 9 arginine + 21 asparagine + 25 aspartate + 12 cysteine + 25 glutamate + 17 glutamine + 31 glycine + 13 histidine + 18 isoleucine + 31 leucine + 35 lysine + 5 methionine + 8 phenylalanine + 203 Pi + 21 proline + 18 serine + 22 threonine + 8 tryptophan + 21 tyrosine + 36 valine  (cytosol)

12. HMR_5275
   405 ATP + 405 H2O + plasminogen => 405 ADP + 37 alanine + 42 arginine + 40 asparagine + 36 aspartate + 48 cysteine + 56 glutamate + 31 glutamine + 62 glycine + 24 histidine + 22 isoleucine + 48 leucine + 49 lysine + 11 methionine + 21 phenylalanine + 405 Pi + 69 proline + 56 serine + 61 threonine + 19 tryptophan + 30 tyrosine + 48 valine  (cytosol)

13. HMR_5277
   311 ATP + 311 H2O + prothrombin => 311 ADP + 42 alanine + 44 arginine + 25 asparagine + 35 aspartate + 26 cysteine + 51 glutamate + 26 glutamine + 49 glycine + 13 histidine + 22 isoleucine + 51 leucine + 29 lysine + 9 methionine + 21 phenylalanine + 311 Pi + 33 proline + 38 serine + 36 threonine + 14 tryptophan + 21 tyrosine + 37 valine  (cytosol)

14. HMR_5279
   m00186c + 349 ATP + 349 H2O => 349 ADP + 61 alanine + 27 arginine + 34 asparagine + 45 aspartate + 40 cysteine + 42 glutamate + 17 glutamine + 52 glycine + 19 histidine + 15 isoleucine + 65 leucine + 58 lysine + 10 methionine + 28 phenylalanine + 349 Pi + 32 proline + 41 serine + 30 threonine + 8 tryptophan + 26 tyrosine + 48 valine  (cytosol)

15. HMR_5281
   apoE + 158 ATP + 158 H2O => 158 ADP + 39 alanine + 34 arginine + asparagine + 11 aspartate + 2 cysteine + 40 glutamate + 32 glutamine + 18 glycine + 2 histidine + 2 isoleucine + 41 leucine + 13 lysine + 8 methionine + 4 phenylalanine + 158 Pi + 8 proline + 14 serine + 12 threonine + 8 tryptophan + 4 tyrosine + 24 valine  (cytosol)

16. HMR_5283
   apoA1 + 133 ATP + 133 H2O => 133 ADP + 23 alanine + 17 arginine + 5 asparagine + 16 aspartate + 30 glutamate + 19 glutamine + 11 glycine + 6 histidine + 41 leucine + 22 lysine + 4 methionine + 8 phenylalanine + 133 Pi + 10 proline + 16 serine + 12 threonine + 5 tryptophan + 7 tyrosine + 15 valine  (cytosol)

17. HMR_5291
   237 ATP + 237 H2O + LPL => 237 ADP + 34 alanine + 22 arginine + 20 asparagine + 22 aspartate + 10 cysteine + 31 glutamate + 13 glutamine + 32 glycine + 16 histidine + 25 isoleucine + 38 leucine + 35 lysine + 7 methionine + 21 phenylalanine + 237 Pi + 20 proline + 43 serine + 25 threonine + 9 tryptophan + 17 tyrosine + 35 valine  (lysosome)

18. HMR_9817
   52 ATP + 52 H2O + thioredoxin => 52 ADP + 8 alanine + 3 asparagine + 7 aspartate + 5 cysteine + 10 glutamate + 5 glutamine + 5 glycine + histidine + 4 isoleucine + 6 leucine + 12 lysine + 3 methionine + 9 phenylalanine + 52 Pi + 3 proline + 7 serine + 4 threonine + tryptophan + tyrosine + 11 valine  (cytosol)

19. HMR_9818
   83 ATP + 83 H2O + mitothioredoxin => 83 ADP + 11 alanine + 9 arginine + 4 asparagine + 12 aspartate + 3 cysteine + 6 glutamate + 10 glutamine + 10 glycine + 3 histidine + 9 isoleucine + 15 leucine + 11 lysine + 4 methionine + 6 phenylalanine + 83 Pi + 12 proline + 8 serine + 12 threonine + 2 tryptophan + 2 tyrosine + 17 valine  (cytosol)